Glycolysis / Gluconeogenesis in an organism or community that the file does not name
Subsystem of model_acido_gf2 (baliga-lab/3H11_R12_SynCom), a genome-scale metabolic model of an organism or community that the file does not name. It holds 20 reactions and 28 genes.
The model file names no subsystems; reactions are grouped by the subsystem or pathway that their identifiers have in BiGG, VMH, KEGG or MetaCyc, so a group may be only a fragment of its pathway.

1. D-Glyceraldehyde-3-phosphate:NAD+ oxidoreductase(phosphorylating) (rxn00781_c0), EC 1.2.1.12, 1.2.1.59
   NAD + Phosphate + Glyceraldehyde3-phosphate <=> NADH + H+ + 1,3-Bisphospho-D-glycerate  (cytosol)
   Genes: GW101-3H11_contig_1_4657

2. ATP:3-phospho-D-glycerate 1-phosphotransferase (rxn01100_c0), EC 2.7.2.3
   ATP + 3-Phosphoglycerate <=> ADP + 1,3-Bisphospho-D-glycerate  (cytosol)
   Genes: GW101-3H11_contig_1_4819

3. GTP:oxaloacetate carboxy-lyase (adding GTP;phosphoenolpyruvate-forming) (rxn00305_c0), EC 4.1.1.32
   Oxaloacetate + GTP => CO2 + GDP + Phosphoenolpyruvate  (cytosol)
   Genes: GW101-3H11_contig_1_211

4. ATP:pyruvate 2-O-phosphotransferase (rxn00148_c0), EC 2.7.1.40
   ADP + Phosphoenolpyruvate + H+ => ATP + Pyruvate  (cytosol)
   Genes: GW101-3H11_contig_1_4651

5. pyruvate:thiamin diphosphate acetaldehydetransferase (decarboxylating) (rxn00011_c0), EC 1.2.4.1, 2.2.1.6, 4.1.1.1
   Pyruvate + TPP + H+ => CO2 + 2-Hydroxyethyl-ThPP  (cytosol)
   Genes: (GW101-3H11_contig_1_222 and (GW101-3H11_contig_1_2647 or GW101-3H11_contig_1_3417)) or GW101-3H11_contig_1_3020 or GW101-3H11_contig_1_3021

6. 2-(alpha-Hydroxyethyl)thiamine diphosphate:lipoamide (rxn02342_c0), EC 1.2.4.1
   Lipoamide + 2-Hydroxyethyl-ThPP => TPP + S-Acetyldihydrolipoamide  (cytosol)
   Genes: GW101-3H11_contig_1_2647 or GW101-3H11_contig_1_3417

7. acetyl-CoA:enzyme N6-(dihydrolipoyl)lysine S-acetyltransferase (rxn01871_c0), EC 2.3.1.12
   CoA + S-Acetyldihydrolipoamide => Acetyl-CoA + Dihydrolipoamide  (cytosol)
   Genes: GW101-3H11_contig_1_2404 or GW101-3H11_contig_1_2646

8. rxn00544 (rxn00544_c0), EC 4.1.1.1
   2-Hydroxyethyl-ThPP => TPP + Acetaldehyde  (cytosol)
   Genes: GW101-3H11_contig_1_222

9. Acetaldehyde:NAD+ oxidoreductase (rxn00506_c0), EC 1.2.1.3, 1.2.1.5
   H2O + NAD + Acetaldehyde => NADH + Acetate + 2 H+  (cytosol)
   Genes: GW101-3H11_contig_1_3636 or GW101-3H11_contig_1_4829 or GW101-3H11_contig_1_3051

10. Acetate:CoA ligase (AMP-forming) (rxn00175_c0), EC 6.2.1.1
   ATP + CoA + Acetate => PPi + AMP + Acetyl-CoA + H+  (cytosol)
   Genes: GW101-3H11_contig_1_3305

11. Ethanol:NAD+ oxidoreductase (rxn00543_c0), EC 1.1.1.1, 1.1.1.71
   NAD + Ethanol <=> NADH + H+ + Acetaldehyde  (cytosol)
   Genes: GW101-3H11_contig_1_2302

12. Acetaldehyde:NADP+ oxidoreductase (rxn00507_c0), EC 1.2.1.3, 1.2.1.4, 1.2.1.5
   H2O + NADP + Acetaldehyde => NADPH + Acetate + 2 H+  (cytosol)
   Genes: GW101-3H11_contig_1_543 and (GW101-3H11_contig_1_4105 or GW101-3H11_contig_1_3768)

13. 2-phospho-D-glycerate hydro-lyase (phosphoenolpyruvate-forming) (rxn00459_c0), EC 4.2.1.11
   2-Phospho-D-glycerate <=> H2O + Phosphoenolpyruvate  (cytosol)
   Genes: GW101-3H11_contig_1_3554

14. (S)-Lactate:NAD+ oxidoreductase (rxn00499_c0), EC 1.1.1.27
   NAD + L-Lactate => NADH + Pyruvate + H+  (cytosol)
   Genes: GW101-3H11_contig_1_1947 or GW101-3H11_contig_1_3787 or GW101-3H11_contig_1_3928

15. D-glyceraldehyde-3-phosphate aldose-ketose-isomerase (rxn00747_c0), EC 5.3.1.1
   Glyceraldehyde3-phosphate <=> Glycerone-phosphate  (cytosol)
   Genes: GW101-3H11_contig_1_3617

16. 2-Phospho-D-glycerate 2,3-phosphomutase (rxn01106_c0), EC 5.4.2.1, 5.4.2.11, 5.4.2.12
   2-Phospho-D-glycerate <=> 3-Phosphoglycerate  (cytosol)
   Genes: GW101-3H11_contig_1_4004

17. alpha-D-Glucose 1-phosphate 1,6-phosphomutase (rxn00704_c0), EC 5.4.2.2, 5.4.2.5
   Glucose-1-phosphate <=> D-glucose-6-phosphate  (cytosol)
   Genes: GW101-3H11_contig_1_2589

18. D-glucose 1-epimerase (rxn01171_c0), EC 5.1.3.3
   D-Glucose <=> beta-D-Glucose  (cytosol)
   Genes: GW101-3H11_contig_1_4096

19. ATP:alpha-D-glucose 6-phosphotransferase (rxn15249_c0), EC 2.7.1.1, 2.7.1.2
   ATP + ALPHA-D-GLUCOSE <=> ADP + H+ + 6-O-phosphonato-alpha-D-glucopyranose  (cytosol)
   Genes: GW101-3H11_contig_1_983

20. phosphoglucose mutase (rxn20583_c0), EC 5.4.2.2
   Glucose-1-phosphate <=> 6-O-phosphonato-alpha-D-glucopyranose  (cytosol)
   Genes: GW101-3H11_contig_1_2589